One subsystem of GCA_000828055.2 (dienerlab/2026_strain_course), a genome-scale metabolic model of an organism or community that the file does not name: 7 reactions and 7 genes.

- Glucose-1-phosphate <=> D-glucose-6-phosphate in the cytosol. alpha-D-Glucose 1-phosphate 1,6-phosphomutase (EC 5.4.2.2), encoded by CP010523_2_1633 or CP010523_2_1637 or CP010523_2_3658. KEGG R08639; MetaNetX MNXR102548.
- Ribose 1-phosphate <=> ribose-5-phosphate in the cytosol. D-Ribose 1,5-phosphomutase (EC 5.4.2.2), encoded by CP010523_2_1633 or CP010523_2_1637 or CP010523_2_3658 or CP010523_2_4397. MetaNetX MNXR106810.
- NAD + L-Inositol <=> H+ + NADH + 2-Inosose in the cytosol. myo-Inositol:NAD+ 2-oxidoreductase (EC 1.1.1.18), encoded by CP010523_2_3871 or CP010523_2_4570. KEGG R01183; MetaNetX MNXR100842.
- H2O + Streptomycin 6-phosphate => Phosphate + H+ + Streptomycin in the cytosol. Streptomycin-6-phosphate phosphohydrolase (EC 3.1.3.39), encoded by CP010523_2_4054. KEGG R02228; MetaNetX MNXR107391.
- alpha-D-Hexose 1-phosphate <=> alpha-D-Hexose 6-phosphate in the cytosol. alpha-D-Hexose 1-phosphate 1,6-phosphomutase (EC 5.4.2.2), encoded by CP010523_2_1633 or CP010523_2_1637 or CP010523_2_3658. KEGG R03319; MetaNetX MNXR108091.
- Glucose-1-phosphate <=> beta-D-Glucose 6-phosphate in the cytosol. alpha-D-glucose 1,6-phosphomutase (EC 5.4.2.2), encoded by CP010523_2_1633 or CP010523_2_1637 or CP010523_2_3658.
- Ribose 1-phosphate <=> alpha-D-Ribose 5-phosphate in the cytosol. D-Ribose 1,5-phosphomutase (EC 5.4.2.2), encoded by CP010523_2_1633 or CP010523_2_1637 or CP010523_2_3658 or CP010523_2_4397.

Subsystem: streptomycin biosynthesis